Cardiolipin Biosynthesis CL(i-12:0/a-17:0/18:2(9Z,11Z)/i-24:0)[rac] (SMP0546544)

Organism: Bos taurus
Category: Metabolite Pathway / Metabolic
Propagated by homology from SMP0367011

Description:
Cardiolipin (CL) is an important component of the inner mitochondrial membrane where it constitutes about 20% of the total lipid composition. It is essential for the optimal function of numerous enzymes that are involved in mitochondrial energy metabolism (Wikipedia). Cardiolipin biosynthesis occurs mainly in the mitochondria, but there also exists an alternative synthesis route for CDP-diacylglycerol that takes place in the endoplasmic reticulum. This second route may supplement this pathway. All membrane-localized enzymes are coloured dark green in the image. First, dihydroxyacetone phosphate (or glycerone phosphate) from glycolysis is used by the cytosolic enzyme glycerol-3-phosphate dehydrogenase [NAD(+)] to synthesize sn-glycerol 3-phosphate. Second, the mitochondrial outer membrane enzyme glycerol-3-phosphate acyltransferase esterifies an acyl-group to the sn-1 position of sn-glycerol 3-phosphate to form 1-acyl-sn-glycerol 3-phosphate (lysophosphatidic acid or LPA). Third, the enzyme 1-acyl-sn-glycerol-3-phosphate acyltransferase converts LPA into phosphatidic acid (PA or 1,2-diacyl-sn-glycerol 3-phosphate) by esterifying an acyl-group to the sn-2 position of the glycerol backbone. PA is then transferred to the inner mitochondrial membrane to continue cardiolipin synthesis. Fourth, magnesium-dependent phosphatidate cytidylyltransferase catalyzes the conversion of PA into CDP-diacylglycerol. Fifth, CDP-diacylglycerol--glycerol-3-phosphate 3-phosphatidyltransferase synthesizes phosphatidylglycerophosphate (PGP). Sixth, phosphatidylglycerophosphatase and protein-tyrosine phosphatase dephosphorylates PGP to form phosphatidylglycerol (PG). Last, cardiolipin synthase catalyzes the synthesis of cardiolipin by transferring a phosphatidyl group from a second CDP-diacylglycerol to PG. It requires a divalent metal cation cofactor.

Reactions among these elements:
1. Dihydroxyacetone phosphate + NADH => Glycerol 3-phosphate + NAD; enzyme: Glycerol-3-phosphate dehydrogenase [NAD(+)], cytoplasmic (GPD1)
2. Isododecanoyl-CoA + Glycerol 3-phosphate => Coenzyme A + LysoPA(i-12:0/0:0); enzyme: Glycerol-3-phosphate acyltransferase
3. LysoPA(i-12:0/0:0) + Anteisoheptadecanoyl-CoA => PA(i-12:0/a-17:0) + Coenzyme A; enzyme: 1-Acyl-sn-glycerol-3-phosphate acyltransferase epsilon
4. Cytidine triphosphate + PA(i-12:0/a-17:0) => Pyrophosphate + CDP-DG(i-12:0/a-17:0); enzyme: Phosphatidate cytidylyltransferase 2
5. CDP-DG(i-12:0/a-17:0) + Glycerol 3-phosphate => PGP(i-12:0/a-17:0) + Cytidine monophosphate; enzyme: CDP-diacylglycerol--glycerol-3-phosphate 3-phosphatidyltransferase, mitochondrial

Proteins:
Glycerol-3-phosphate dehydrogenase [NAD(+)], cytoplasmic (GPD1, Q5EA88); Glycerol-3-phosphate dehydrogenase [NAD(+)], cytoplasmic (GPD1, Q2HJE6); Phosphatidate cytidylyltransferase 2 (CDS2, A0JNC1); CDP-diacylglycerol--glycerol-3-phosphate 3-phosphatidyltransferase, mitochondrial (PGS1, Q2KJ28); Glycerol-3-phosphate acyltransferase; 1-Acyl-sn-glycerol-3-phosphate acyltransferase epsilon; Phosphatidylglycerophosphatase and protein-tyrosine phosphatase 1; Cardiolipin synthase

Genes in the diagram:
GPAM, AGPAT4, PTPMT1, CRLS1

Metabolites:
Anteisoheptadecanoyl-CoA; CDP-DG(18:2(9Z,11Z)/i-24:0); CDP-DG(i-12:0/a-17:0); Coenzyme A; Cytidine monophosphate; Cytidine triphosphate; Dihydroxyacetone phosphate; Glycerol 3-phosphate; Hydrogen Ion; Isododecanoyl-CoA; LysoPA(i-12:0/0:0); NAD; NADH; PA(i-12:0/a-17:0); PG(16:0/16:0); PGP(i-12:0/a-17:0); Phosphate; Pyrophosphate; Water

References:
PMID 16305752, PMID 16276094, PMID 19393038